GCA_013009555.1 (dienerlab/2026_strain_course): L-isoleucine biosynthesis I (from threonine)
Organism: an organism or community that the file does not name
24 reactions and 4 genes.

1. L-serine ammonia-lyase, EC 4.3.1.19
   L-Serine → Pyruvate + NH3  (cytosol)
   Genes: CP046176_1_2914
   KEGG R00220, R00223; MetaNetX MNXR104339

2. pyruvate:pyruvate acetaldehydetransferase (decarboxylating), EC 2.2.1.6
   2 Pyruvate + H+ → CO2 + ALCTT  (cytosol)
   Genes: CP046176_1_1334
   KEGG R00006; MetaNetX MNXR106335

3. 2-Acetolactate pyruvate-lyase (carboxylating), EC 2.2.1.6
   ALCTT + TPP ⇌ Pyruvate + 2-Hydroxyethyl-ThPP  (cytosol)
   Genes: CP046176_1_1334
   KEGG R03050; MetaNetX MNXR107912

4. pyruvate:thiamin diphosphate acetaldehydetransferase (decarboxylating), EC 2.2.1.6
   Pyruvate + H+ + TPP → CO2 + 2-Hydroxyethyl-ThPP  (cytosol)
   Genes: CP046176_1_1334
   KEGG R00014; MetaNetX MNXR102428

5. (S)-2-Aceto-2-hydroxybutanoate pyruvate-lyase (carboxylating), EC 2.2.1.6
   2-Hydroxyethyl-ThPP + 2-Oxobutyrate ⇌ TPP + 2-Aceto-2-hydroxybutanoate  (cytosol)
   Genes: CP046176_1_1334

6. (S)-2-Acetolactate pyruvate-lyase (carboxylating), EC 2.2.1.6
   TPP + (2S)-2-hydroxy-2-methyl-3-oxobutanoate ⇌ Pyruvate + 2-Hydroxyethyl-ThPP  (cytosol)
   Genes: CP046176_1_1334

7. pyruvate:2-oxobutanoate acetaldehydetransferase (decarboxylating), EC 2.2.1.6
   Pyruvate + H+ + 2-Oxobutyrate → CO2 + 2-Aceto-2-hydroxybutanoate  (cytosol)
   Genes: CP046176_1_1334

8. (S)-2-Aceto-2-hydroxybutanoate:NADP+ oxidoreductase (isomerizing), EC 1.1.1.86
   2-Aceto-2-hydroxybutanoate ⇌ (R)-3-Hydroxy-3-methyl-2-oxopentanoate  (cytosol)

9. (R)-2,3-Dihydroxy-3-methylpentanoate:NADP+ oxidoreductase (isomerizing), EC 1.1.1.86
   NADP + 2,3-Dihydroxy-3-methylvalerate ⇌ H+ + NADPH + (R)-3-Hydroxy-3-methyl-2-oxopentanoate  (cytosol)

10. ketol-acid reductoisomerase (2-Acetolactate), EC 1.1.1.86
   H+ + NADPH + 2-Aceto-2-hydroxybutanoate ⇌ NADP + 2,3-Dihydroxy-3-methylvalerate  (cytosol)

11. (R)-2,3-Dihydroxy-3-methylpentanoate hydro-lyase, EC 4.2.1.9
   2,3-Dihydroxy-3-methylvalerate → H2O + 3MOP  (cytosol)
   Genes: CP046176_1_1333

12. L-Isoleucine:2-oxoglutarate aminotransferase, EC 2.6.1.42
   2-Oxoglutarate + L-Isoleucine ⇌ L-Glutamate + 3MOP  (cytosol)
   Genes: CP046176_1_3514
   KEGG R02199; MetaNetX MNXR96228

13. L-Leucine:2-oxoglutarate aminotransferase, EC 2.6.1.42
   2-Oxoglutarate + L-Leucine ⇌ L-Glutamate + 4MOP  (cytosol)
   Genes: CP046176_1_3514
   KEGG R01090; MetaNetX MNXR96229

14. L-Valine:2-oxoglutarate aminotransferase, EC 2.6.1.42
   2-Oxoglutarate + L-Valine ⇌ L-Glutamate + 3-Methyl-2-oxobutanoate  (cytosol)
   Genes: CP046176_1_3514
   KEGG R01214; MetaNetX MNXR96230

15. dihydroxy-acid dehydratase (2,3-dihydroxy-3-methylpentanoate), EC 4.2.1.9
   2,3-Dihydroxy-3-methylvalerate → H2O + (R)-2-Oxo-3-methylpentanoate  (cytosol)
   Genes: CP046176_1_1333

16. pyruvate:pyruvate acetaldehydetransferase (decarboxylating), EC 2.2.1.6
   2 Pyruvate + H+ → CO2 + (2S)-2-hydroxy-2-methyl-3-oxobutanoate  (cytosol)
   Genes: CP046176_1_1334

17. (R)-2,3-Dihydroxy-3-methylbutanoate:NADP+ oxidoreductase (isomerizing), EC 1.1.1.86
   NADP + (2R)-2,3-dihydroxy-3-methylbutanoate ⇌ H+ + NADPH + (2S)-2-hydroxy-2-methyl-3-oxobutanoate  (cytosol)

18. (S)-2-Acetolactate methylmutase, EC 1.1.1.86
   (2S)-2-hydroxy-2-methyl-3-oxobutanoate ⇌ 2-Oxo-3-hydroxyisovalerate  (cytosol)

19. (R)-2,3-Dihydroxy-3-methylbutanoate:NADP+ oxidoreductase (isomerizing), EC 1.1.1.86
   NADP + 2,3-Dihydroxy-isovalerate ⇌ H+ + NADPH + 2-Oxo-3-hydroxyisovalerate  (cytosol)

20. 2,3-Dihydroxy-3-methylbutanoate:NADP+ oxidoreductase (isomerizing), EC 1.1.1.86
   ALCTT + H+ + NADPH → NADP + 2,3-Dihydroxy-isovalerate  (cytosol)
   KEGG R03051; MetaNetX MNXR107913

21. 2,3-Dihydroxy-3-methylbutanoate hydro-lyase, EC 4.2.1.9
   2,3-Dihydroxy-isovalerate → H2O + 3-Methyl-2-oxobutanoate  (cytosol)
   Genes: CP046176_1_1333
   KEGG R01209; MetaNetX MNXR106867

22. L-threonine ammonia-lyase (2-oxobutanoate-forming), EC 4.3.1.19
   L-Threonine → NH3 + 2-Oxobutyrate  (cytosol)
   Genes: CP046176_1_2914
   KEGG R00996; MetaNetX MNXR104714

23. (R)-2,3-Dihydroxy-3-methylbutanoate hydro-lyase, EC 4.2.1.9
   (2R)-2,3-dihydroxy-3-methylbutanoate → H2O + 3-Methyl-2-oxobutanoate  (cytosol)
   Genes: CP046176_1_1333

24. 2-iminopropanoate deaminase, EC 3.5.99.10
   H2O + 2-iminiopropanoate → Pyruvate + NH3  (cytosol)